One subsystem of SRR9274971.asm1 (Gibbons-Lab/2021_microbiome_course_data), a genome-scale metabolic model of an organism or community that the file does not name: 241 reactions and 329 genes (part 2 of 2).
The model file names no subsystems; reactions are grouped by the subsystem or pathway that their identifiers have in BiGG, VMH, KEGG or MetaCyc, so a group may be only a fragment of its pathway.

- ATP [cytosol] + H2O [cytosol] + L-Leucine [extracellular space] -> ADP [cytosol] + H+ [cytosol] + L-Leucine [cytosol] + Phosphate [cytosol]. L-leucine transport via ABC system, encoded by k141_1068_648 or k141_1072_12 or k141_1072_13 or k141_680_43 or (k141_1068_189 and k141_1068_190 and k141_1068_191 and k141_1068_510 and k141_1068_511). Rhea 29807, 29808; MetaNetX MNXR101054.
- L-Leucine [periplasm] + Sodium [periplasm] <-> L-Leucine [cytosol] + Sodium [cytosol]. L-leucine transport in via sodium symport, encoded by k141_884_7. Rhea 29263, 29264; MetaNetX MNXR101056.
- H+ [extracellular space] + L-Leucine [extracellular space] -> H+ [cytosol] + L-Leucine [cytosol]. L leucine reversible transport via proton symport, encoded by k141_1068_559 or k141_884_7 or (k141_680_179 and k141_680_180). MetaNetX MNXR101055.
- H+ [extracellular space] + Lipoate [extracellular space] -> H+ [cytosol] + Lipoate [cytosol]. Lipoate transport via proton symport, encoded by k141_589_44 or k141_949_29.
- ATP [cytosol] + H2O [cytosol] + Laminaribiose [extracellular space] -> ADP [cytosol] + H+ [cytosol] + Laminaribiose [cytosol] + Phosphate [cytosol]. Laminoribiose transport via ABC-transporter, encoded by (k141_1005_5 and k141_68_2) or (k141_320_10 and k141_320_11 and k141_320_9). MetaNetX MNXR101099.
- ATP [cytosol] + H2O [cytosol] + Lysine-glutamine-glycine tripeptide [extracellular space] -> ADP [cytosol] + H+ [cytosol] + Lysine-glutamine-glycine tripeptide [cytosol] + Phosphate [cytosol]. Tripeptide transport, encoded by k141_1092_10.
- H+ [extracellular space] + L-Lysine [cytosol] -> H+ [cytosol] + L-Lysine [extracellular space]. L lysine transport out via proton antiport reversible, encoded by k141_414_21 or k141_86_4. MetaNetX MNXR101267.
- ATP [cytosol] + H2O [cytosol] + Maltoheptaose [extracellular space] -> ADP [cytosol] + H+ [cytosol] + Maltoheptaose [cytosol] + Phosphate [cytosol]. MALTHPabc, encoded by k141_320_9 and k141_327_22 and k141_327_6. MetaNetX MNXR101352.
- ATP [cytosol] + H2O [cytosol] + Maltohexaose [extracellular space] -> ADP [cytosol] + H+ [cytosol] + Maltohexaose [cytosol] + Phosphate [cytosol]. Maltohexaose transport via ABC system, encoded by k141_1075_4 and k141_828_43 and k141_828_44. MetaNetX MNXR101353.
- ATP [cytosol] + H2O [cytosol] + Maltotriose [extracellular space] -> ADP [cytosol] + H+ [cytosol] + Maltotriose [cytosol] + Phosphate [cytosol]. Maltotriose transport via ABC system (EC 3.6.3), encoded by (k141_320_11 and k141_320_9) or (k141_1075_4 and k141_828_43 and k141_828_44) or (k141_320_10 and k141_320_11 and k141_320_9). MetaNetX MNXR101358.
- ATP [cytosol] + H2O [cytosol] + Maltose [extracellular space] -> ADP [cytosol] + H+ [cytosol] + Maltose [cytosol] + Phosphate [cytosol]. Maltose transport via ABC system (EC 3.6.3.19), encoded by k141_1075_4 or k141_327_52 or (k141_320_11 and k141_320_9) or (k141_327_5 and k141_327_6) or (k141_828_43 and k141_828_44) or (k141_304_174 and k141_304_175 and k141_327_22) or (k141_320_10 and k141_320_11 and k141_320_9) or (k141_320_9 and k141_327_22 and k141_327_6) or (k141_828_43 and k141_828_44 and k141_828_45). Rhea 22132, 22133; MetaNetX MNXR101362.
- Maltose [extracellular space] + Phosphoenolpyruvate [cytosol] -> Maltose 6'-phosphate [cytosol] + Pyruvate [cytosol]. Maltose transport via PEP:Pyr PTS, encoded by (k141_346_2 and k141_577_1) or (k141_477_6 and k141_577_2) or (k141_510_3 and k141_577_1). MetaNetX MNXR101363.
- H+ [extracellular space] + L-Malate [extracellular space] -> H+ [cytosol] + L-Malate [cytosol]. L malate reversible transport via proton symport, encoded by k141_718_9 or k141_924_1 or k141_966_39. MetaNetX MNXR101372.
- L-Malate [extracellular space] + Sodium [extracellular space] -> L-Malate [cytosol] + Sodium [cytosol]. Namalate symporter, encoded by k141_924_1. MetaNetX MNXR101368.
- L-Malate [extracellular space] + Sodium [extracellular space] -> L-Malate [periplasm] + Sodium [periplasm]. Na+/malate symporter, encoded by k141_938_5. MetaNetX MNXR101368.
- ATP [cytosol] + H2O [cytosol] + Mannobiose (beta-1,4) [extracellular space] -> ADP [cytosol] + H+ [cytosol] + Mannobiose (beta-1,4) [cytosol] + Phosphate [cytosol]. Mannobiose transport via ABC transporter, encoded by k141_680_104 and k141_6_188. MetaNetX MNXR101393.
- ATP [cytosol] + H2O [cytosol] + Mannotriose (beta-1,4) [extracellular space] -> ADP [cytosol] + H+ [cytosol] + Mannotriose (beta-1,4) [cytosol] + Phosphate [cytosol]. Mannotriose transport via ABC transporter, encoded by k141_680_104 and k141_6_188. MetaNetX MNXR101398.
- ATP [cytosol] + H2O [cytosol] + Mannotetraose [extracellular space] -> ADP [cytosol] + H+ [cytosol] + Mannotetraose [cytosol] + Phosphate [cytosol]. Mannotetraose transport via ABC transporter, encoded by k141_680_104 and k141_6_188. MetaNetX MNXR101399.
- D-Mannose [extracellular space] + Phosphoenolpyruvate [cytosol] -> D-Mannose 6-phosphate [cytosol] + Pyruvate [cytosol]. D-mannose transport via PEP:Pyr PTS, encoded by (k141_1009_4 and k141_916_9) or (k141_1009_6 and k141_277_10) or (k141_178_13 and k141_943_4) or (k141_277_10 and k141_577_1) or (k141_277_11 and k141_577_1) or (k141_277_12 and k141_577_1) or (k141_328_2 and k141_577_1) or (k141_1035_4 and k141_916_7 and k141_916_8) or (k141_178_13 and k141_476_6 and k141_917_16) or (k141_328_2 and k141_346_2 and k141_577_1) or (k141_1009_6 and k141_1035_4 and k141_277_10 and k141_277_12) or (k141_1009_7 and k141_1035_3 and k141_916_7 and k141_916_8). MetaNetX MNXR101401.
- ATP [cytosol] + H2O [cytosol] + Melibiose [extracellular space] -> ADP [cytosol] + H+ [cytosol] + Melibiose [cytosol] + Phosphate [cytosol]. Melibiose transport via ABC system (import), encoded by k141_320_10 and k141_320_11 and k141_320_9. MetaNetX MNXR138586.
- ATP [cytosol] + H2O [cytosol] + D-Methionine [extracellular space] -> ADP [cytosol] + H+ [cytosol] + D-Methionine [cytosol] + Phosphate [cytosol]. D-methionine transport via ABC system, encoded by (k141_1068_163 and k141_1068_541 and k141_1072_12) or (k141_375_2 and k141_6_118 and k141_6_120) or (k141_375_2 and k141_6_120 and k141_956_2) or (k141_375_2 and k141_6_118 and k141_6_120 and k141_849_2). Rhea 29767, 29768; MetaNetX MNXR101472.
- ATP [cytosol] + H2O [cytosol] + L-Methionine Sulfoxide [extracellular space] -> ADP [cytosol] + H+ [cytosol] + L-Methionine Sulfoxide [cytosol] + Phosphate [cytosol]. L-Methionine S-oxide transport via ABC system, encoded by k141_6_118 and k141_6_120.
- ATP [cytosol] + H2O [cytosol] + L-methionine-R-sulfoxide [extracellular space] -> ADP [cytosol] + H+ [cytosol] + L-methionine-R-sulfoxide [cytosol] + Phosphate [cytosol]. L-Methionine R-oxide transport via ABC system, encoded by k141_6_118 and k141_6_120.
- ATP [cytosol] + H2O [cytosol] + L methionine R oxide [extracellular space] -> ADP [cytosol] + H+ [cytosol] + L methionine R oxide [cytosol] + Phosphate [cytosol]. L methionine R oxide transport via ABC system, encoded by (k141_1068_163 and k141_1068_541 and k141_1072_12) or (k141_375_2 and k141_6_118 and k141_6_120). MetaNetX MNXR101487.
- ATP [cytosol] + H2O [cytosol] + L Methionine S oxide [extracellular space] -> ADP [cytosol] + H+ [cytosol] + L Methionine S oxide [cytosol] + Phosphate [cytosol]. L methionine S oxide transport via ABC system, encoded by (k141_1068_163 and k141_1068_541 and k141_1072_12) or (k141_375_2 and k141_6_118 and k141_6_120). MetaNetX MNXR101482.
- ATP [cytosol] + H2O [cytosol] + L-Methionine [extracellular space] -> ADP [cytosol] + H+ [cytosol] + L-Methionine [cytosol] + Phosphate [cytosol]. L-methionine transport via ABC system, encoded by k141_1068_648 or k141_1072_12 or k141_1072_13 or k141_680_43 or (k141_6_118 and k141_6_120) or (k141_6_120 and k141_849_2) or (k141_1068_163 and k141_1068_541 and k141_1072_12) or (k141_375_2 and k141_6_118 and k141_6_120) or (k141_375_2 and k141_6_120 and k141_956_2). Rhea 29779, 29780; MetaNetX MNXR101489.
- D-Mannitol [extracellular space] + Phosphoenolpyruvate [cytosol] -> D-Mannitol 1-phosphate [cytosol] + Pyruvate [cytosol]. Mannitol transport via PEP:Pyr PTS, encoded by (k141_1092_13 and k141_899_5) or (k141_577_1 and k141_899_5) or (k141_1092_13 and k141_211_3 and k141_577_1 and k141_899_5). MetaNetX MNXR101677.
- ATP [cytosol] + H2O [cytosol] + Methanesulfonate [extracellular space] -> ADP [cytosol] + H+ [cytosol] + Methanesulfonate [cytosol] + Phosphate [cytosol]. Methanesulfonate transport via ABC system, encoded by k141_352_6 and k141_497_13. MetaNetX MNXR101741.
- 4 H+ [cytosol] + Sodium [cytosol] + NADH [cytosol] + Ubiquinone-8 [cytosol] -> 3 H+ [periplasm] + Sodium [periplasm] + NAD+ [cytosol] + Ubiquinol-8 [cytosol]. NADH: quinone oxidoreductas, NQR-type, encoded by k141_536_4. MetaNetX MNXR101878.
- 2 H+ [extracellular space] + Sodium [cytosol] -> 2 H+ [cytosol] + Sodium [extracellular space]. Sodium proton antiporter (H:NA is 2), encoded by k141_304_487 or k141_627_1 or k141_720_3 or (k141_304_487 and k141_726_7). Rhea 29251, 29252; MetaNetX MNXR101915.
- H+ [extracellular space] + Nitrate [extracellular space] -> H+ [cytosol] + Nitrate [cytosol]. Nitrate transport in via proton symport, encoded by k141_348_6 or k141_819_3. MetaNetX MNXR101993.
- H+ [periplasm] + Octadecanoate (n-C18:0) [periplasm] -> H+ [cytosol] + Octadecanoate (n-C18:0) [cytosol]. Octadecanoate transport via proton symport, encoded by k141_546_5. MetaNetX MNXR102142.
- H+ [periplasm] + Octadecenoate (n-C18:1) [periplasm] -> H+ [cytosol] + Octadecenoate (n-C18:1) [cytosol]. Octadecenoate transport via proton symport, encoded by k141_546_5. MetaNetX MNXR102143.
- H+ [extracellular space] + L-Phenylalanine [extracellular space] -> H+ [cytosol] + L-Phenylalanine [cytosol]. L phenylalanine reversible transport via proton symport, encoded by k141_830_13 or (k141_1068_344 and k141_741_2). Rhea 28923, 28924; MetaNetX MNXR102635.
- Pimelate [extracellular space] -> Pimelate [cytosol]. PIMEtr, no gene assigned. MetaNetX MNXR102846.
- ATP [cytosol] + H2O [cytosol] + Phosphate [extracellular space] -> ADP [cytosol] + H+ [cytosol] + 2 Phosphate [cytosol]. Phosphate transport via ABC system (EC 3.6.3.27), encoded by k141_304_302 or k141_304_303 or k141_304_320 or k141_304_322 or k141_595_3 or k141_619_4 or k141_675_26 or (k141_304_300 and k141_304_302 and k141_675_26) or (k141_304_301 and k141_304_321 and k141_675_26) or (k141_304_302 and k141_619_3 and k141_675_26) or (k141_304_302 and k141_675_24 and k141_675_26) or (k141_304_321 and k141_675_24 and k141_675_26) or (k141_619_3 and k141_619_4 and k141_675_26) or (k141_675_24 and k141_675_25 and k141_675_26) or (k141_304_300 and k141_304_302 and k141_304_322 and k141_675_26) or (k141_304_302 and k141_304_322 and k141_675_24 and k141_675_26). Rhea 24440, 24441; MetaNetX MNXR102870.
- 3 Sodium [extracellular space] + Phosphate [extracellular space] -> 3 Sodium [cytosol] + Phosphate [cytosol]. Phosphate transport in/out via three Na+ symporter, encoded by k141_215_3. MetaNetX MNXR102874.
- ATP [cytosol] + H2O [cytosol] + Diphosphate [extracellular space] -> ADP [cytosol] + H+ [cytosol] + Phosphate [cytosol] + Diphosphate [cytosol]. Diphosphate transport in via ABC system, encoded by k141_619_3 and k141_619_4 and k141_675_26. MetaNetX MNXR103111.
- H+ [extracellular space] + Diphosphate [extracellular space] -> H+ [cytosol] + Diphosphate [cytosol]. Diphosphate transporter,, encoded by k141_595_3.
- ATP [cytosol] + H2O [cytosol] + Proline-histidine-glutamine tripeptide [extracellular space] -> ADP [cytosol] + H+ [cytosol] + Phosphate [cytosol] + Proline-histidine-glutamine tripeptide [cytosol]. Tripeptide Opp3 transport, encoded by k141_1005_1 and k141_1005_2 and k141_1005_3 and k141_1005_4 and k141_1005_5.
- ATP [cytosol] + H2O [cytosol] + L-Proline [extracellular space] -> ADP [cytosol] + H+ [cytosol] + Phosphate [cytosol] + L-Proline [cytosol]. L-proline transport via ABC system, encoded by k141_1068_648 or k141_1072_12 or k141_1072_13 or k141_428_9 or k141_58_10 or k141_680_43 or (k141_324_1 and k141_324_2) or (k141_428_8 and k141_428_9). Rhea 29815, 29816; MetaNetX MNXR103210.
- ATP [cytosol] + H2O [cytosol] + Putrescine [extracellular space] -> ADP [cytosol] + H+ [cytosol] + Phosphate [cytosol] + Putrescine [cytosol]. Putrescine transport via ABC system (EC 3.6.3.31), encoded by k141_1106_5 or k141_777_2 or k141_861_4 or (k141_777_2 and k141_777_4 and k141_777_5) or (k141_1106_4 and k141_777_2 and k141_777_3 and k141_777_4) or (k141_1106_5 and k141_1106_6 and k141_1106_7 and k141_777_5) or (k141_1106_6 and k141_777_2 and k141_777_4 and k141_777_5). Rhea 29995, 29996; MetaNetX MNXR103338.
- Agmatine [periplasm] + Putrescine [cytosol] <-> Agmatine [cytosol] + Putrescine [periplasm]. Agmatine/putrescine antiporter (periplasm), encoded by k141_523_6. MetaNetX MNXR95553.
- H+ [extracellular space] + Riboflavin C17H20N4O6 [extracellular space] -> H+ [cytosol] + Riboflavin C17H20N4O6 [cytosol]. Riboflavin transport in via proton symport, encoded by k141_1068_26 and k141_6_76. MetaNetX MNXR104030.
- ATP [cytosol] + H2O [cytosol] + L-Rhamnose [extracellular space] -> ADP [cytosol] + H+ [cytosol] + Phosphate [cytosol] + L-Rhamnose [cytosol]. L-rhamnose transport (ATP-dependent), encoded by k141_1005_3 and k141_340_2 and k141_340_3 and k141_6_221. MetaNetX MNXR104040.
- Phosphoenolpyruvate [cytosol] + Salicin [extracellular space] -> Pyruvate [cytosol] + Salicin 6-phosphate [cytosol]. Salicin transport via PEP:Pyr PTS, encoded by k141_577_1 or (k141_357_3 and k141_577_1). MetaNetX MNXR104266.
- ATP [cytosol] + H2O [cytosol] + Serine-glutamine-glycine tripeptide [extracellular space] -> ADP [cytosol] + H+ [cytosol] + Phosphate [cytosol] + Serine-glutamine-glycine tripeptide [cytosol]. Tripeptide transport, encoded by k141_1092_10 or (k141_1005_1 and k141_1005_2 and k141_1005_3 and k141_1005_4 and k141_1005_5).
- ATP [cytosol] + H2O [cytosol] + L-Serine [periplasm] -> ADP [cytosol] + H+ [cytosol] + Phosphate [cytosol] + L-Serine [cytosol]. L-serine transport via ABC system (periplasm), encoded by k141_1068_192 and k141_1068_193 and k141_1068_513 and k141_1068_514 and k141_799_9. MetaNetX MNXR104351.
- H+ [extracellular space] + L-Serine [extracellular space] -> H+ [cytosol] + L-Serine [cytosol]. L serine reversible transport via proton symport, encoded by k141_604_7 or k141_669_25 or k141_753_2 or k141_830_13. Rhea 28887, 28888; MetaNetX MNXR104352.
- H+ [extracellular space] + Shikimate [extracellular space] -> H+ [cytosol] + Shikimate [cytosol]. SKMt2, encoded by k141_718_4. Rhea 28971, 28972; MetaNetX MNXR104393.
- ATP [cytosol] + H2O [cytosol] + Iron bound extracellular staphyloferrin B [extracellular space] -> ADP [cytosol] + Fe2+ [cytosol] + H+ [cytosol] + Phosphate [cytosol] + Staphyloferrin B [cytosol]. Siderophore Mediated Iron Acquisition: Staphyloferrin A transport via ABC, encoded by k141_186_10 and k141_853_2 and k141_853_4.
- Staphyloferrin B [cytosol] -> Staphyloferrin B [extracellular space]. STFRNBt, no gene assigned.
- ATP [cytosol] + H2O [cytosol] + Iron bound extracellular staphyloferrin A [extracellular space] -> ADP [cytosol] + Fe2+ [cytosol] + H+ [cytosol] + Phosphate [cytosol] + Staphyloferrin A [cytosol]. Siderophore Mediated Iron Acquisition: Staphyloferrin B transport via ABC, encoded by k141_243_12 and k141_243_13 and k141_243_14 and k141_853_4.
- ATP [cytosol] + H2O [cytosol] + Staphyloferrin A [cytosol] -> ADP [cytosol] + H+ [cytosol] + Phosphate [cytosol] + Staphyloferrin A [extracellular space]. Siderophore Mediated Iron Acquisition: Staphyloferrin A export, encoded by k141_186_10 and k141_853_2 and k141_853_4.
- H+ [extracellular space] + Sulfate [extracellular space] -> H+ [cytosol] + Sulfate [cytosol]. Sulfate transport in via proton symport, encoded by k141_401_3. Rhea 28574, 28575; MetaNetX MNXR104466.
- ATP [cytosol] + H2O [cytosol] + Spermidine [extracellular space] -> ADP [cytosol] + H+ [cytosol] + Phosphate [cytosol] + Spermidine [cytosol]. Spermidine transport via ABC system (EC 3.6.3.31), encoded by k141_777_2 or k141_777_4 or (k141_777_2 and k141_777_4 and k141_777_5) or (k141_1106_4 and k141_777_2 and k141_777_3 and k141_777_4) or (k141_1106_5 and k141_1106_6 and k141_1106_7 and k141_777_5) or (k141_1106_6 and k141_777_2 and k141_777_4 and k141_777_5). Rhea 29999, 30000; MetaNetX MNXR104494.
- ATP [cytosol] + H2O [cytosol] + Sucrose [periplasm] -> ADP [cytosol] + H+ [cytosol] + Phosphate [cytosol] + Sucrose [cytosol]. Sucrose ABC transporter (periplasm), encoded by k141_1075_4 and k141_304_175 and k141_828_44. MetaNetX MNXR104639.
- Phosphoenolpyruvate [cytosol] + Sucrose [extracellular space] -> Pyruvate [cytosol] + Sucrose 6-phosphate [cytosol]. Sucrose transport via PEP:Pyr PTS, encoded by k141_1068_429 or k141_577_1 or (k141_357_3 and k141_577_1) or (k141_577_1 and k141_713_4). MetaNetX MNXR104643.
- ATP [cytosol] + H2O [cytosol] + Sulfoacetate [extracellular space] -> ADP [cytosol] + H+ [cytosol] + Phosphate [cytosol] + Sulfoacetate [cytosol]. Sulfoacetate transport via ABC system, encoded by k141_352_6 and k141_497_13. MetaNetX MNXR104645.
- ATP [cytosol] + H2O [cytosol] + Sulfate [extracellular space] -> ADP [cytosol] + H+ [cytosol] + Phosphate [cytosol] + Sulfate [cytosol]. Sulfate transport via ABC system (EC 3.6.3.25), encoded by k141_304_411 or k141_388_3 or k141_644_2 or k141_735_3 or (k141_388_3 and k141_735_5) or (k141_735_3 and k141_735_5) or (k141_178_49 and k141_644_2 and k141_644_3 and k141_83_1). Rhea 10192, 10193; MetaNetX MNXR104655.
- Sulfur [extracellular space] <-> Sulfur [cytosol]. Sulfur diffusion, spontaneous (no gene). MetaNetX MNXR138845.
- ATP [cytosol] + H2O [cytosol] + Taurine [extracellular space] -> ADP [cytosol] + H+ [cytosol] + Phosphate [cytosol] + Taurine [cytosol]. Taurine transport via ABC system (EC 3.6.3.36), encoded by k141_497_12 or k141_497_13 or k141_497_14 or (k141_352_6 and k141_497_13) or (k141_352_4 and k141_352_6 and k141_352_7). Rhea 14613, 14614; MetaNetX MNXR104732.
- H+ [extracellular space] + Thymidine [extracellular space] -> H+ [cytosol] + Thymidine [cytosol]. Thymidine transport in via proton symport, encoded by k141_604_2 or k141_625_1 or k141_992_3. Rhea 29955, 29956; MetaNetX MNXR104818.
- ATP [cytosol] + H2O [cytosol] + Thiamin [extracellular space] -> ADP [cytosol] + H+ [cytosol] + Phosphate [cytosol] + Thiamin [cytosol]. Thiamine transport via ABC system, encoded by k141_6_106 and k141_6_63. MetaNetX MNXR138862.
- H+ [extracellular space] + L-Threonine [extracellular space] -> H+ [cytosol] + L-Threonine [cytosol]. L threonine reversible transport via proton symport, encoded by k141_830_13. Rhea 28883, 28884; MetaNetX MNXR104850.
- ATP [cytosol] + H2O [cytosol] + Trehalose [extracellular space] -> ADP [cytosol] + H+ [cytosol] + Phosphate [cytosol] + Trehalose [cytosol]. Trehalose  transport via ABC system, encoded by (k141_320_11 and k141_320_9) or (k141_320_9 and k141_327_22 and k141_327_6). MetaNetX MNXR104930.
- Phosphoenolpyruvate [cytosol] + Trehalose [extracellular space] -> Pyruvate [cytosol] + Alpha,alpha'-Trehalose 6-phosphate [cytosol]. Trehalose transport via PEP:Pyr PTS (EC 2.7.1.69), encoded by (k141_346_2 and k141_477_6) or (k141_350_12 and k141_577_1) or (k141_357_3 and k141_577_1) or (k141_385_19 and k141_577_1). MetaNetX MNXR104931.
- H+ [extracellular space] + L-Tryptophan [extracellular space] -> H+ [cytosol] + L-Tryptophan [cytosol]. L tryptophan reversible transport via proton symport, encoded by k141_741_2 or k141_830_13. Rhea 28879, 28880; MetaNetX MNXR104950.
- H+ [extracellular space] + Thiosulfate [extracellular space] -> H+ [cytosol] + Thiosulfate [cytosol]. Thiosulfate permease, encoded by k141_396_4.
- ATP [cytosol] + H2O [cytosol] + Thiosulfate [extracellular space] -> ADP [cytosol] + H+ [cytosol] + Phosphate [cytosol] + Thiosulfate [cytosol]. Thiosulfate transport via ABC system (EC 3.6.3.25), encoded by k141_388_3 or k141_735_3 or (k141_388_3 and k141_735_5) or (k141_735_3 and k141_735_5) or (k141_178_49 and k141_644_2 and k141_644_3 and k141_83_1). Rhea 29871, 29872; MetaNetX MNXR104964.
- H+ [periplasm] + Tetradecanoate (n-C14:0) [periplasm] -> H+ [cytosol] + Tetradecanoate (n-C14:0) [cytosol]. Tetradecanoate transport via proton symport, encoded by k141_546_4. MetaNetX MNXR104971.
- H+ [extracellular space] + Tetracycline [cytosol] -> H+ [cytosol] + Tetracycline [extracellular space]. Tetracyline/H+ Antiport, encoded by k141_723_2.
- H+ [extracellular space] + L-Tyrosine [extracellular space] -> H+ [cytosol] + L-Tyrosine [cytosol]. L tyrosine reversible transport via proton symport, encoded by k141_741_2 or k141_830_13. Rhea 28875, 28876; MetaNetX MNXR105003.
- H+ [extracellular space] + Urate [extracellular space] -> H+ [cytosol] + Urate [cytosol]. Urate permease, encoded by k141_211_12. MetaNetX MNXR105146.
- H+ [extracellular space] + Uracil [extracellular space] -> H+ [cytosol] + Uracil [cytosol]. Uracil transport in via proton symport, encoded by k141_211_12 or k141_58_24 or k141_680_198. Rhea 29239, 29240; MetaNetX MNXR105148.
- ATP [cytosol] + H2O [cytosol] + L-Valine [extracellular space] -> ADP [cytosol] + H+ [cytosol] + Phosphate [cytosol] + L-Valine [cytosol]. L-valine transport via ABC system, encoded by k141_1068_648 or k141_1072_12 or k141_1072_13 or k141_680_43 or (k141_1068_189 and k141_1068_190 and k141_1068_191 and k141_1068_510 and k141_1068_511). Rhea 29803, 29804; MetaNetX MNXR105187.
- H+ [extracellular space] + L-Valine [extracellular space] -> H+ [cytosol] + L-Valine [cytosol]. L valine reversible transport via proton symport, encoded by k141_1068_559 or k141_884_7 or (k141_680_179 and k141_680_180). MetaNetX MNXR105188.
- H+ [extracellular space] + Xanthine [extracellular space] -> H+ [cytosol] + Xanthine [cytosol]. Xanthine transport in via proton symport, encoded by k141_211_12 or k141_252_6 or k141_680_126. Rhea 29663, 29664; MetaNetX MNXR105227.
- ATP [cytosol] + H2O [cytosol] + Xylotriose [extracellular space] -> ADP [cytosol] + H+ [cytosol] + Phosphate [cytosol] + Xylotriose [cytosol]. Xylotriose ABC transport, encoded by k141_680_121 and k141_68_2. MetaNetX MNXR105250.
- ATP [cytosol] + H2O [cytosol] + Xylan (4 backbone units, 1 glcur side chain) [extracellular space] -> ADP [cytosol] + H+ [cytosol] + Phosphate [cytosol] + Xylan (4 backbone units, 1 glcur side chain) [cytosol]. Oligo-xylan ABC transport, encoded by (k141_680_121 and k141_68_2) or (k141_1005_2 and k141_1005_3 and k141_1102_1 and k141_340_2 and k141_409_2). MetaNetX MNXR105251.
- ATP [cytosol] + H2O [cytosol] + Xylobiose [extracellular space] -> ADP [cytosol] + H+ [cytosol] + Phosphate [cytosol] + Xylobiose [cytosol]. Xylobiose ABC transport, encoded by k141_680_121 and k141_68_2. MetaNetX MNXR105252.
- ATP [cytosol] + H2O [cytosol] + D-Xylose [extracellular space] -> ADP [cytosol] + H+ [cytosol] + Phosphate [cytosol] + D-Xylose [cytosol]. D-xylose transport via ABC system, encoded by (k141_463_16 and k141_84_7) or (k141_680_121 and k141_68_2) or (k141_1005_2 and k141_1005_3 and k141_1102_1 and k141_340_2 and k141_409_2). Rhea 29899, 29900; MetaNetX MNXR105268.
- H+ [extracellular space] + D-Xylose [extracellular space] -> H+ [cytosol] + D-Xylose [cytosol]. D-xylose transport in via proton symport, encoded by k141_327_53 or k141_828_16. Rhea 28959, 28960; MetaNetX MNXR105271.
- Folate [extracellular space] -> Folate [cytosol]. Facilitated diffusion, encoded by k141_1068_26 and k141_6_76. MetaNetX MNXR105408.
- R Acetoin [extracellular space] + ATP [cytosol] + H2O [cytosol] -> R Acetoin [cytosol] + ADP [cytosol] + H+ [cytosol] + Phosphate [cytosol]. Acetoin transport via ABC system, encoded by k141_1068_681 or (k141_1068_576 and k141_1068_578 and k141_144_1). MetaNetX MNXR95424.
- R Acetoin [cytosol] + ATP [cytosol] + H2O [cytosol] -> R Acetoin [extracellular space] + ADP [cytosol] + H+ [cytosol] + Phosphate [cytosol]. Acetoin efflux  via ABC system, encoded by k141_1068_576 and k141_1068_578 and k141_144_1. MetaNetX MNXR95425.
- L-Arginine [extracellular space] + L Ornithine [cytosol] <-> L-Arginine [cytosol] + L Ornithine [extracellular space]. Arginineornithine antiporter, encoded by k141_30_5.
- H+ [extracellular space] + L Ornithine [extracellular space] -> H+ [cytosol] + L Ornithine [cytosol]. Ornithine transport in via proton symport, encoded by k141_30_5. MetaNetX MNXR102224.
- Cadmium [cytosol] + H+ [extracellular space] + Potassium [extracellular space] -> Cadmium [extracellular space] + H+ [cytosol] + Potassium [cytosol]. Cadminum transport out via antiport, encoded by k141_735_17. MetaNetX MNXR96498.
- Potassium [extracellular space] <-> Potassium [cytosol]. Potassium transport via uniport (facilitated diffusion), encoded by k141_112_1 or k141_6_26. Rhea 29463, 29464; MetaNetX MNXR100950.
- Potassium [cytosol] + Sodium [extracellular space] -> Potassium [extracellular space] + Sodium [cytosol]. NAKtr, encoded by k141_641_10. MetaNetX MNXR101907.
- ATP [cytosol] + H2O [cytosol] + Potassium [extracellular space] -> ADP [cytosol] + H+ [cytosol] + Potassium [cytosol] + Phosphate [cytosol]. Potassium ABC transporter (EC 3.6.3.10, 3.6.3.12), encoded by k141_1034_7 or k141_292_1 or (k141_1034_7 and k141_292_1) or (k141_1034_6 and k141_1034_7 and k141_292_1). Rhea 16777, 16778; MetaNetX MNXR100657.
- Potassium [cytosol] + Ammonium [extracellular space] -> Potassium [extracellular space] + Ammonium [cytosol]. Ammonium transport out via K+ antiport, encoded by k141_304_486. MetaNetX MNXR101952.
- H+ [extracellular space] + Potassium [extracellular space] + Zinc [cytosol] -> H+ [cytosol] + Potassium [cytosol] + Zinc [extracellular space]. Zinc transport out via antiport, encoded by k141_735_17. MetaNetX MNXR105279.
- ATP [cytosol] + H2O [cytosol] + Zinc [extracellular space] -> ADP [cytosol] + H+ [cytosol] + Phosphate [cytosol] + Zinc [cytosol]. Zinc transport via ABC system (EC 3.6.3.5), encoded by k141_548_5 or k141_770_6 or (k141_136_4 and k141_555_2) or (k141_555_2 and k141_555_3) or (k141_555_2 and k141_946_2) or (k141_555_1 and k141_555_2 and k141_946_2) or (k141_1032_1 and k141_1068_551 and k141_194_2 and k141_895_2 and k141_895_3). Rhea 29795, 29796; MetaNetX MNXR105281.
- ATP [cytosol] + Choline [extracellular space] + H2O [cytosol] -> ADP [cytosol] + Choline [cytosol] + H+ [cytosol] + Phosphate [cytosol]. Choline transport via ABC system, encoded by k141_428_9 or (k141_428_8 and k141_428_9) or (k141_324_1 and k141_403_2 and k141_428_9). Rhea 38715, 38716; MetaNetX MNXR96691.
- ATP [cytosol] + Choline [cytosol] + H2O [cytosol] -> ADP [cytosol] + Choline [extracellular space] + H+ [cytosol] + Phosphate [cytosol]. T00114b, encoded by k141_428_9.
- Co2+ [cytosol] <-> Co2+ [extracellular space]. Cobalt (Co+2) transport via diffusion (extracellular to cytoplasm), encoded by k141_178_51 or k141_414_27 or k141_458_79. Rhea 28578, 28579; MetaNetX MNXR96821.
- ATP [cytosol] + Co2+ [extracellular space] + H2O [cytosol] -> ADP [cytosol] + Co2+ [cytosol] + H+ [cytosol] + Phosphate [cytosol]. Cobalt transport via ABC system, encoded by k141_1068_678 or k141_680_76 or k141_6_76 or (k141_1032_1 and k141_1068_551 and k141_194_2 and k141_895_2 and k141_895_3). Rhea 32779, 32780; MetaNetX MNXR96862.
- ATP [cytosol] + Copper [extracellular space] + H2O [cytosol] -> ADP [cytosol] + Copper [cytosol] + H+ [cytosol] + Phosphate [cytosol]. Copper transport via ABC system (EC 3.6.3.4), encoded by k141_589_14. Rhea 10376, 10377; MetaNetX MNXR96952.
- ATP [cytosol] + Copper [cytosol] + H2O [cytosol] -> ADP [cytosol] + Copper [extracellular space] + H+ [cytosol] + Phosphate [cytosol]. Copper export via ATPase (EC 3.6.3.4), encoded by k141_589_14. Rhea 10376, 10377; MetaNetX MNXR96950.
- L-Lactate [extracellular space] <-> L-Lactate [cytosol]. LACLt2, encoded by k141_962_3.
- H+ [extracellular space] + L-Lactate [cytosol] -> H+ [cytosol] + L-Lactate [extracellular space]. L LACt3, encoded by k141_898_1. MetaNetX MNXR101278.
- 2 H+ [extracellular space] + L-Lactate [cytosol] + L-Malate [extracellular space] + Sodium [cytosol] -> 2 H+ [cytosol] + L-Lactate [extracellular space] + L-Malate [cytosol] + Sodium [extracellular space]. Malate HNa lactate antiporter, encoded by k141_726_7. MetaNetX MNXR101369.
- ATP [cytosol] + H2O [cytosol] + Magnesium [extracellular space] -> ADP [cytosol] + H+ [cytosol] + Magnesium [cytosol] + Phosphate [cytosol]. Magnesium transport via ABC system (EC 3.6.3.2), encoded by k141_350_10 or k141_458_79. Rhea 10260, 10261; MetaNetX MNXR101505.
- Magnesium [cytosol] <-> Magnesium [extracellular space]. Magnesium transport in/out via permease (no H+), encoded by k141_178_51 or k141_414_27 or k141_443_13 or k141_458_79. Rhea 29827, 29828; MetaNetX MNXR101507.
- ATP [cytosol] + H2O [cytosol] + Manganese [extracellular space] -> ADP [cytosol] + H+ [cytosol] + Manganese [cytosol] + Phosphate [cytosol]. Manganese transport via ABC system (EC 3.6.3.35), encoded by k141_163_14 or k141_548_5 or (k141_548_4 and k141_555_2 and k141_946_2) or (k141_548_4 and k141_735_9 and k141_946_2) or (k141_548_5 and k141_680_146 and k141_946_2). Rhea 17365, 17366; MetaNetX MNXR101680.
- ATP [cytosol] + H2O [cytosol] + Manganese [cytosol] -> ADP [cytosol] + H+ [cytosol] + Manganese [extracellular space] + Phosphate [cytosol]. T0034b (EC 3.6.3.35), encoded by k141_680_148.
- H+ [extracellular space] + Manganese [extracellular space] -> H+ [cytosol] + Manganese [cytosol]. Manganese transport in via proton symport, encoded by k141_912_7. Rhea 29007, 29008; MetaNetX MNXR101681.
- 2 H+ [extracellular space] + Manganese [cytosol] -> 2 H+ [cytosol] + Manganese [extracellular space]. Mn2t, encoded by k141_912_7.
- ATP [cytosol] + H2O [cytosol] + Molybdate [extracellular space] -> ADP [cytosol] + H+ [cytosol] + Molybdate [cytosol] + Phosphate [cytosol]. Molybdate transport via ABC system (EC 3.6.3.29), encoded by k141_388_3 or k141_735_3 or k141_735_5 or (k141_304_258 and k141_735_4) or (k141_388_3 and k141_735_5) or (k141_644_3 and k141_735_3) or (k141_735_3 and k141_735_5) or (k141_6_47 and k141_735_5 and k141_735_6) or (k141_735_3 and k141_735_5 and k141_735_6). Rhea 22020, 22021; MetaNetX MNXR101689.
- ATP [cytosol] + H2O [cytosol] + Molybdate [cytosol] -> ADP [cytosol] + H+ [cytosol] + Molybdate [extracellular space] + Phosphate [cytosol]. T06232b (EC 3.6.3.29), encoded by k141_304_258 and k141_735_4.
- ATP [cytosol] + H2O [cytosol] + Nickel [extracellular space] -> ADP [cytosol] + H+ [cytosol] + Nickel [cytosol] + Phosphate [cytosol]. Nickel transport via ABC system (EC 3.6.3.24), encoded by k141_375_2 or (k141_68_1 and k141_6_220 and k141_895_3) or (k141_1027_2 and k141_1032_1 and k141_895_3 and k141_895_4) or (k141_1032_1 and k141_1068_551 and k141_194_2 and k141_895_2 and k141_895_3). Rhea 15557, 15558; MetaNetX MNXR101959.
- Nickel [cytosol] <-> Nickel [extracellular space]. Nickel transport in/out via permease(noH+), encoded by k141_414_27. Rhea 29831, 29832; MetaNetX MNXR101958.
- H+ [extracellular space] + Nitrite [extracellular space] -> H+ [cytosol] + Nitrite [cytosol]. Nitrite transport in via proton symport, reversible, encoded by k141_348_6 or k141_814_8 or k141_819_3. MetaNetX MNXR101984.
- H+ [extracellular space] + Nitrite [cytosol] -> H+ [cytosol] + Nitrite [extracellular space]. Nitrite transport out via proton antiport, encoded by k141_814_8. Rhea 28979, 28980; MetaNetX MNXR101985.
- ATP [cytosol] + H2O [cytosol] + D-Ribose [extracellular space] -> ADP [cytosol] + H+ [cytosol] + Phosphate [cytosol] + D-Ribose [cytosol]. D-ribose transport via ABC system (EC 3.6.3.17), encoded by k141_327_52 or (k141_84_6 and k141_84_7) or (k141_1068_45 and k141_1068_660 and k141_463_16) or (k141_304_174 and k141_304_175 and k141_327_22) or (k141_320_9 and k141_327_22 and k141_327_6) or (k141_84_5 and k141_84_6 and k141_84_7) or (k141_84_5 and k141_84_6 and k141_84_7 and k141_84_8). Rhea 29903, 29904; MetaNetX MNXR104034.
- ATP [cytosol] + H2O [cytosol] + D-Ribose [cytosol] -> ADP [cytosol] + H+ [cytosol] + Phosphate [cytosol] + D-Ribose [extracellular space]. D ribose transport out via ABC system, encoded by k141_84_5 and k141_84_6 and k141_84_7 and k141_84_8. Rhea 29903, 29904; MetaNetX MNXR104035.

Subsystem: Transport